Glycerophospholipid metabolism in Escherichia coli P0298942 6 (part 2 of 2)
Subsystem of AGORA2 Escherichia coli P0298942 6, a genome-scale metabolic model of Escherichia coli P0298942 6, version 2.01. It holds 190 reactions and 28 genes.

reaction | equation | compartment | EC | gene rule | PMID
anteisoheptadecanoyl-CDPdiacylglycerolsn-glycerol-3-phosphate 3-phosphatidyltransferase | CDP-1,2-dianteisoheptadecanoylglycerol (14-methyl-hexadecanoyl, anteiso-C17) + Glycerol 3-phosphate => CMP + H+ + Phosphatidylglycerophosphate (14-methyl-hexadecanoyl, anteiso-C17) | cytosol | 2.7.8.5 | ECP02989426_RS12040 or ECP02989426_RS09475 | -
anteisoheptadecanoyl-Phosphatidylglycerophosphate phosphohydrolase | H2O + Phosphatidylglycerophosphate (14-methyl-hexadecanoyl, anteiso-C17) => Phosphatidylglycerol (14-methyl-hexadecanoyl, anteiso-C17) + phosphate | cytosol | 3.1.3.27 | ECP02989426_RS03805 or ECP02989426_RS08940 | -
anteisoheptadecanoyl-CDPdiacylglycerol-serine O-phosphatidyltransferase | CDP-1,2-dianteisoheptadecanoylglycerol (14-methyl-hexadecanoyl, anteiso-C17) + L-serine => CMP + H+ + Phosphatidylserine (14-methyl-hexadecanoyl, anteiso-C17) | cytosol | 2.7.8.8 | ECP02989426_RS15620 | -
anteisoheptadecanoyl-phosphatidylserine decarboxylase | H+ + Phosphatidylserine (14-methyl-hexadecanoyl, anteiso-C17) => CO2 + Phosphatidylethanolamine (14-methyl-hexadecanoyl, anteiso-C17) | cytosol | 4.1.1.65 | ECP02989426_RS24480 | -
isotetradecanoyl-glycerol-3-phosphate O-acyltransferase | Glycerol 3-phosphate + H+ + fa1coa,Iso-C14:0 CoA Isotetradecanoyl-CoA => 1-isotetradecanoyl-sn-glycerol 3-phosphate (12-methyl-tridecanoyl, iso-C14) + CoA | cytosol | 2.3.1.15 | ECP02989426_RS23700 or (ECP02989426_RS07900 and ECP02989426_RS18615) | -
isotetradecanoyl-1-acylglycerol-3-phosphate O-acyltransferase | 1-isotetradecanoyl-sn-glycerol 3-phosphate (12-methyl-tridecanoyl, iso-C14) + fa1coa,Iso-C14:0 CoA Isotetradecanoyl-CoA => CoA + H+ + 1,2-diisotetradecanoyl-sn-glycerol 3-phosphate (12-methyl-tridecanoyl, iso-C14) | cytosol | 2.3.1.51 | ECP02989426_RS18405 | -
isotetradecanoyl-phosphatidate cytidylyltransferase | CTP + H+ + 1,2-diisotetradecanoyl-sn-glycerol 3-phosphate (12-methyl-tridecanoyl, iso-C14) => CDP-1,2-diisotetradecanoylglycerol (12-methyl-tridecanoyl, iso-C14) + Diphosphate | cytosol | 2.7.7.41 | ECP02989426_RS02545 or ECP02989426_RS09480 | -
isotetradecanoyl-CDPdiacylglycerolsn-glycerol-3-phosphate 3-phosphatidyltransferase | CDP-1,2-diisotetradecanoylglycerol (12-methyl-tridecanoyl, iso-C14) + Glycerol 3-phosphate => CMP + H+ + Phosphatidylglycerophosphate (12-methyltridecanoyl, iso-C14) | cytosol | 2.7.8.5 | ECP02989426_RS12040 or ECP02989426_RS09475 | -
isotetradecanoyl-Phosphatidylglycerophosphate phosphohydrolase | H2O + Phosphatidylglycerophosphate (12-methyltridecanoyl, iso-C14) => Phosphatidylglycerol (12-methyltridecanoyl, iso-C14) + phosphate | cytosol | 3.1.3.27 | ECP02989426_RS03805 or ECP02989426_RS08940 | -
isotetradecanoyl-CDPdiacylglycerol-serine O-phosphatidyltransferase | CDP-1,2-diisotetradecanoylglycerol (12-methyl-tridecanoyl, iso-C14) + L-serine => CMP + H+ + Phosphatidylserine (12-methyl-tridecanoyl, iso-C14) | cytosol | 2.7.8.8 | ECP02989426_RS15620 | -
isotetradecanoyl-phosphatidylserine decarboxylase | H+ + Phosphatidylserine (12-methyl-tridecanoyl, iso-C14) => CO2 + Phosphatidylethanolamine (12-methyl-tridecanoyl, iso-C14) | cytosol | 4.1.1.65 | ECP02989426_RS24480 | -
isopentadecanoyl-glycerol-3-phosphate O-acyltransferase | Glycerol 3-phosphate + H+ + fa3coa,Iso-C15:0 CoA Isopentadecanoyl-CoA => 1-isopentadecanoyl-sn-glycerol 3-phosphate (13-methyl-tetradecanoyl, iso-C15) + CoA | cytosol | 2.3.1.15 | ECP02989426_RS23700 or (ECP02989426_RS07900 and ECP02989426_RS18615) | -
isopentadecanoyl-1-acylglycerol-3-phosphate O-acyltransferase | 1-isopentadecanoyl-sn-glycerol 3-phosphate (13-methyl-tetradecanoyl, iso-C15) + fa3coa,Iso-C15:0 CoA Isopentadecanoyl-CoA => CoA + H+ + 1,2-diisopentadecanoyl-sn-glycerol 3-phosphate (13-methyl-tetradecanoyl, iso-C15) | cytosol | 2.3.1.51 | ECP02989426_RS18405 | -
isopentadecanoyl-phosphatidate cytidylyltransferase | CTP + H+ + 1,2-diisopentadecanoyl-sn-glycerol 3-phosphate (13-methyl-tetradecanoyl, iso-C15) => CDP-1,2-diisopentadecanoylglycerol (13-methyl-tetradecanoyl, iso-C15) + Diphosphate | cytosol | 2.7.7.41 | ECP02989426_RS02545 or ECP02989426_RS09480 | -
isopentadecanoyl-CDPdiacylglycerolsn-glycerol-3-phosphate 3-phosphatidyltransferase | CDP-1,2-diisopentadecanoylglycerol (13-methyl-tetradecanoyl, iso-C15) + Glycerol 3-phosphate => CMP + H+ + Phosphatidylglycerophosphate (13-methyltetradecanoyl, iso-C15) | cytosol | 2.7.8.5 | ECP02989426_RS12040 or ECP02989426_RS09475 | -
isopentadecanoyl-Phosphatidylglycerophosphate phosphohydrolase | H2O + Phosphatidylglycerophosphate (13-methyltetradecanoyl, iso-C15) => Phosphatidylglycerol (13-methyltetradecanoyl, iso-C15) + phosphate | cytosol | 3.1.3.27 | ECP02989426_RS03805 or ECP02989426_RS08940 | -
isopentadecanoyl-CDPdiacylglycerol-serine O-phosphatidyltransferase | CDP-1,2-diisopentadecanoylglycerol (13-methyl-tetradecanoyl, iso-C15) + L-serine => CMP + H+ + Phosphatidylserine (13-methyl-tetradecanoyl, iso-C15) | cytosol | 2.7.8.8 | ECP02989426_RS15620 | -
isopentadecanoyl-phosphatidylserine decarboxylase | H+ + Phosphatidylserine (13-methyl-tetradecanoyl, iso-C15) => CO2 + Phosphatidylethanolamine (13-methyl-tetradecanoyl, iso-C15) | cytosol | 4.1.1.65 | ECP02989426_RS24480 | -
isohexadecanoyl-glycerol-3-phosphate O-acyltransferase | Glycerol 3-phosphate + H+ + fa6coa,Iso-C16:0 CoA Isohexadecanoyl-CoA => 1-isohexadecanoyl-sn-glycerol 3-phosphate (14-methyl-pentadecanoyl, iso-C16) + CoA | cytosol | 2.3.1.15 | ECP02989426_RS23700 or (ECP02989426_RS18615 and ECP02989426_RS07900) | -
isohexadecanoyl-1-acylglycerol-3-phosphate O-acyltransferase | 1-isohexadecanoyl-sn-glycerol 3-phosphate (14-methyl-pentadecanoyl, iso-C16) + fa6coa,Iso-C16:0 CoA Isohexadecanoyl-CoA => CoA + H+ + 1,2-diisohexadecanoyl-sn-glycerol 3-phosphate (14-methyl-pentadecanoyl, iso-C16) | cytosol | 2.3.1.51 | ECP02989426_RS18405 | -
isohexadecanoyl-phosphatidate cytidylyltransferase | CTP + H+ + 1,2-diisohexadecanoyl-sn-glycerol 3-phosphate (14-methyl-pentadecanoyl, iso-C16) => CDP-1,2-diisohexadecanoylglycerol (14-methyl-pentadecanoyl, iso-C16) + Diphosphate | cytosol | 2.7.7.41 | ECP02989426_RS09480 or ECP02989426_RS02545 | -
isohexadecanoyl-CDPdiacylglycerolsn-glycerol-3-phosphate 3-phosphatidyltransferase | CDP-1,2-diisohexadecanoylglycerol (14-methyl-pentadecanoyl, iso-C16) + Glycerol 3-phosphate => CMP + H+ + Phosphatidylglycerophosphate (14-methylpentadecanoyl, iso-C16) | cytosol | 2.7.8.5 | ECP02989426_RS12040 or ECP02989426_RS09475 | -
isohexadecanoyl-Phosphatidylglycerophosphate phosphohydrolase | H2O + Phosphatidylglycerophosphate (14-methylpentadecanoyl, iso-C16) => Phosphatidylglycerol (14-methylpentadecanoyl, iso-C16) + phosphate | cytosol | 3.1.3.27 | ECP02989426_RS03805 or ECP02989426_RS08940 | -
isohexadecanoyl-CDPdiacylglycerol-serine O-phosphatidyltransferase | CDP-1,2-diisohexadecanoylglycerol (14-methyl-pentadecanoyl, iso-C16) + L-serine => CMP + H+ + Phosphatidylserine (14-methyl-pentadecanoyl, iso-C16) | cytosol | 2.7.8.8 | ECP02989426_RS15620 | -
isohexadecanoyl-phosphatidylserine decarboxylase | H+ + Phosphatidylserine (14-methyl-pentadecanoyl, iso-C16) => CO2 + Phosphatidylethanolamine (14-methyl-pentadecanoyl, iso-C16) | cytosol | 4.1.1.65 | ECP02989426_RS24480 | -
isoheptadecanoyl-glycerol-3-phosphate O-acyltransferase | Glycerol 3-phosphate + fa11coa, Iso-C17:0 CoA Isoheptadecanoyl-CoA => 1-isoheptadecanoyl-sn-glycerol 3-phosphate (15-methyl-hexadecanoyl, iso-C17) + CoA | cytosol | 2.3.1.15 | ECP02989426_RS23700 or (ECP02989426_RS07900 and ECP02989426_RS18615) | -
isoheptadecanoyl-1-acylglycerol-3-phosphate O-acyltransferase | 1-isoheptadecanoyl-sn-glycerol 3-phosphate (15-methyl-hexadecanoyl, iso-C17) + fa11coa, Iso-C17:0 CoA Isoheptadecanoyl-CoA => CoA + 1,2-diisoheptadecanoyl-sn-glycerol 3-phosphate (15-methyl-hexadecanoyl, iso-C17) | cytosol | 2.3.1.51 | ECP02989426_RS18405 | -
isoheptadecanoyl-phosphatidate cytidylyltransferase | CTP + H+ + 1,2-diisoheptadecanoyl-sn-glycerol 3-phosphate (15-methyl-hexadecanoyl, iso-C17) => CDP-1,2-diisoheptadecanoylglycerol (15-methyl-hexadecanoyl, iso-C17) + Diphosphate | cytosol | 2.7.7.41 | ECP02989426_RS02545 or ECP02989426_RS09480 | -
isoheptadecanoyl-CDPdiacylglycerolsn-glycerol-3-phosphate 3-phosphatidyltransferase | CDP-1,2-diisoheptadecanoylglycerol (15-methyl-hexadecanoyl, iso-C17) + Glycerol 3-phosphate => CMP + H+ + Phosphatidylglycerophosphate (15-methyl-hexadecanoyl, iso-C17) | cytosol | 2.7.8.5 | ECP02989426_RS09475 or ECP02989426_RS12040 | -
isoheptadecanoyl-Phosphatidylglycerophosphate phosphohydrolase | H2O + Phosphatidylglycerophosphate (15-methyl-hexadecanoyl, iso-C17) => Phosphatidylglycerol (15-methyl-hexadecanoyl, iso-C17) + phosphate | cytosol | 3.1.3.27 | ECP02989426_RS03805 or ECP02989426_RS08940 | -
isoheptadecanoyl-CDPdiacylglycerol-serine O-phosphatidyltransferase | CDP-1,2-diisoheptadecanoylglycerol (15-methyl-hexadecanoyl, iso-C17) + L-serine => CMP + H+ + Phosphatidylserine (15-methyl-hexadecanoyl, iso-C17) | cytosol | 2.7.8.8 | ECP02989426_RS15620 | -
isoheptadecanoyl-phosphatidylserine decarboxylase | H+ + Phosphatidylserine (15-methyl-hexadecanoyl, iso-C17) => CO2 + Phosphatidylethanolamine (15-methyl-hexadecanoyl, iso-C17) | cytosol | 4.1.1.65 | ECP02989426_RS24480 | -
Glycerol-3-Phosphate Dehydrogenase (NAD) | Glycerol 3-phosphate + NAD+ <=> Dihydroxyacetone phosphate + H+ + NADH | cytosol | 1.1.1.94 | ECP02989426_RS21395 | -
Alkaline Phosphatase | Dihydroxyacetone phosphate + H2O => glycerone + phosphate | cytosol | 3.1.3.1 | ECP02989426_RS03630 | -
glycerol-3-phosphate dehydrogenase (NADP) | Glycerol 3-phosphate + NADP+ => Dihydroxyacetone phosphate + H+ + NADPH | cytosol | 1.1.1.94 | ECP02989426_RS21395 | -
glycerol-3-phosphate dehydrogenase (ubiquinone-8) | Glycerol 3-phosphate + Ubiquinone-8 => Dihydroxyacetone phosphate + Ubiquinol-8 | cytosol | 1.1.99.5 | ECP02989426_RS20355 or (ECP02989426_RS13905 and ECP02989426_RS13910) | -
glycerol-3-phosphate dehydrogenase (menaquinone-8) | Glycerol 3-phosphate + Menaquinone 8 => Dihydroxyacetone phosphate + Menaquinol 8 | cytosol | 1.1.99.5 | ECP02989426_RS20355 or (ECP02989426_RS13910 and ECP02989426_RS13905) | -
glycerol-3-phosphate dehydrogenase (demethylmenaquinone-8) | 2-Demethylmenaquinone 8 + Glycerol 3-phosphate => 2-Demethylmenaquinol 8 + Dihydroxyacetone phosphate | cytosol | 1.1.99.5 | ECP02989426_RS20355 or (ECP02989426_RS13910 and ECP02989426_RS13905) | -
glycerol 3 phosphate dehydrogenase FAD irreversible | FAD + Glycerol 3-phosphate => Dihydroxyacetone phosphate + FADH2 | cytosol | - | ECP02989426_RS13910 or ECP02989426_RS20355 or ECP02989426_RS13905 | -
Phosphatidylserine syntase (n-C14:0) | CDP-1,2-ditetradecanoylglycerol + L-serine => CMP + H+ + phosphatidylserine (ditetradecanoyl, n-C14:0) | cytosol | 2.7.8.8 | ECP02989426_RS15620 | -
Phosphatidylserine decarboxylase (n-C14:0) | H+ + phosphatidylserine (ditetradecanoyl, n-C14:0) => CO2 + phosphatidylethanolamine (ditetradecanoyl, n-C14:0) | cytosol | 4.1.1.65 | ECP02989426_RS24480 | -
6-carboxyhexanoate-CoA ligase | ATP + CoA + Pimelate => AMP + Pimeloyl-CoA + Diphosphate | cytosol | 6.2.1.14 | - | -
diacylglycerol kinase (n-C12:0) | 1,2-Diacyl-sn-glycerol (didodecanoyl, n-C12:0) + ATP => ADP + H+ + 1,2-didodecanoyl-sn-glycerol 3-phosphate | cytosol | 2.7.1.107 | ECP02989426_RS23705 | -
diacylglycerol kinase (n-C14:0) | 1,2-Diacyl-sn-glycerol (ditetradecanoyl, n-C14:0) + ATP => ADP + H+ + 1,2-ditetradecanoyl-sn-glycerol 3-phosphate | cytosol | 2.7.1.107 | ECP02989426_RS23705 | -
diacylglycerol kinase (n-C14:1) | 1,2-Diacyl-sn-glycerol (ditetradec-7-enoyl, n-C14:1) + ATP => ADP + H+ + 1,2-ditetradec-7-enoyl-sn-glycerol 3-phosphate | cytosol | 2.7.1.107 | ECP02989426_RS23705 | -
diacylglycerol kinase (n-C16:0) | 1,2-Diacyl-sn-glycerol (dihexadecanoyl, n-C16:0) + ATP => ADP + H+ + 1,2-dihexadecanoyl-sn-glycerol 3-phosphate | cytosol | 2.7.1.107 | ECP02989426_RS23705 | -
diacylglycerol kinase (n-C16:1) | 1,2-Diacyl-sn-glycerol (dihexadec-9-enoyl, n-C16:1) + ATP => ADP + H+ + 1,2-dihexadec-9-enoyl-sn-glycerol 3-phosphate | cytosol | 2.7.1.107 | ECP02989426_RS23705 | -
diacylglycerol kinase (n-C18:0) | 1,2-Diacyl-sn-glycerol (dioctadecanoyl, n-C18:0) + ATP => ADP + H+ + 1,2-dioctadecanoyl-sn-glycerol 3-phosphate | cytosol | 2.7.1.107 | ECP02989426_RS23705 | -
diacylglycerol kinase (n-C18:1) | 1,2-Diacyl-sn-glycerol (dioctadec-11-enoyl, n-C18:1) + ATP => ADP + H+ + 1,2-dioctadec-11-enoyl-sn-glycerol 3-phosphate | cytosol | 2.7.1.107 | ECP02989426_RS23705 | -
Glycerophosphodiester Phosphodiesterase (Glycerophosphocholine) | sn-Glycero-3-phosphocholine + H2O => Choline + Glycerol 3-phosphate + H+ | cytosol | 3.1.4.2, 3.1.4.46 | ECP02989426_RS20470 or ECP02989426_RS13895 | -
anteisoheptadecanoyl-Diacylglycerol kinase | 1,2-Dianteisoheptadecanoyl-sn-glycerol + ATP => ADP + H+ + 1,2-dianteisoheptadecanoyl-sn-glycerol 3-phosphate (14-methyl-hexadecanoyl, anteiso-C17) | cytosol | 2.7.1.107 | ECP02989426_RS23705 | -
anteisopentadecanoyl-Diacylglycerol kinase | 1,2-Dianteisopentadecanoyl-sn-glycerol + ATP => ADP + H+ + 1,2-dianteisopentadecanoyl-sn-glycerol 3-phosphate (12-methyl-tetradecanoyl, anteiso-C15) | cytosol | 2.7.1.107 | ECP02989426_RS23705 | -
isoheptadecanoyl-Diacylglycerol kinase | 1,2-Diisoheptadecanoyl-sn-glycerol + ATP => ADP + H+ + 1,2-diisoheptadecanoyl-sn-glycerol 3-phosphate (15-methyl-hexadecanoyl, iso-C17) | cytosol | 2.7.1.107 | ECP02989426_RS23705 | -
isohexadecanoyl-Diacylglycerol kinase | 1,2-Diisohexadecanoyl-sn-glycerol + ATP => ADP + H+ + 1,2-diisohexadecanoyl-sn-glycerol 3-phosphate (14-methyl-pentadecanoyl, iso-C16) | cytosol | 2.7.1.107 | ECP02989426_RS23705 | -
isopentadecanoyl-Diacylglycerol kinase | 1,2-Diisopentadecanoyl-sn-glycerol + ATP => ADP + H+ + 1,2-diisopentadecanoyl-sn-glycerol 3-phosphate (13-methyl-tetradecanoyl, iso-C15) | cytosol | 2.7.1.107 | ECP02989426_RS23705 | -
isotetradecanoyl-Diacylglycerol kinase | 1,2-Diisotetradecanoyl-sn-glycerol + ATP => ADP + H+ + 1,2-diisotetradecanoyl-sn-glycerol 3-phosphate (12-methyl-tridecanoyl, iso-C14) | cytosol | 2.7.1.107 | ECP02989426_RS23705 | -
Lysophospholipase L1 (2-acylglycerophosphoethanolamine, n-C12:0) | 1-Acyl-sn-glycero-3-phosphoethanolamine (n-C12:0) + H2O => laurate + sn-Glycero-3-phosphoethanolamine + H+ | cytosol | 3.1.1.5 | ECP02989426_RS22565 | -
Glycerophosphodiester phosphodiesterase (Glycerophosphoethanolamine) | sn-Glycero-3-phosphoethanolamine + H2O => Ethanolamine + Glycerol 3-phosphate + H+ | cytosol | 3.1.4.46 | ECP02989426_RS20470 or ECP02989426_RS13895 | -
Lysophospholipase L1 (2-acylglycerophosphoethanolamine, n-C14:0) | 1-Acyl-sn-glycero-3-phosphoethanolamine (n-C14:0) + H2O => sn-Glycero-3-phosphoethanolamine + H+ + tetradecanoate (n-C14:0) | cytosol | 3.1.1.5 | ECP02989426_RS22565 | -
Lysophospholipase L1 (2-acylglycerophosphoethanolamine, n-C14:1) | 1-Acyl-sn-glycero-3-phosphoethanolamine (n-C14:1) + H2O => sn-Glycero-3-phosphoethanolamine + H+ + tetradecenoate (n-C14:1) | cytosol | 3.1.1.5 | ECP02989426_RS22565 | -
Lysophospholipase L1 (2-acylglycerophosphoethanolamine, n-C16:0) | 1-Acyl-sn-glycero-3-phosphoethanolamine (n-C16:0) + H2O => sn-Glycero-3-phosphoethanolamine + H+ + Hexadecanoate (n-C16:0) | cytosol | 3.1.1.5 | ECP02989426_RS22565 | -
Lysophospholipase L1 (2-acylglycerophosphoethanolamine, n-C16:1) | 1-Acyl-sn-glycero-3-phosphoethanolamine (n-C16:1) + H2O => sn-Glycero-3-phosphoethanolamine + H+ + Hexadecenoate (n-C16:1) | cytosol | 3.1.1.5 | ECP02989426_RS22565 | -
Lysophospholipase L1 (2-acylglycerophosphoethanolamine, n-C18:0) | 1-Acyl-sn-glycero-3-phosphoethanolamine (n-C18:0) + H2O => sn-Glycero-3-phosphoethanolamine + H+ + octadecanoate (n-C18:0) | cytosol | 3.1.1.5 | ECP02989426_RS22565 | -
Lysophospholipase L1 (2-acylglycerophosphoethanolamine, n-C18:1) | 1-Acyl-sn-glycero-3-phosphoethanolamine (n-C18:1) + H2O => sn-Glycero-3-phosphoethanolamine + H+ + octadecenoate (n-C18:1) | cytosol | 3.1.1.5 | ECP02989426_RS22565 | -
Lysophospholipase L1 (2-acylglycerophosphoglycerol, n-C12:0) | 1-Acyl-sn-glycero-3-phosphoglycerol (n-C12:0) + H2O => laurate + Glycerophosphoglycerol + H+ | cytosol | 3.1.1.5 | ECP02989426_RS22565 | -
Glycerophosphodiester phosphodiesterase (Glycerophosphoglycerol) | Glycerophosphoglycerol + H2O => Glycerol 3-phosphate + Glycerol + H+ | cytosol | 3.1.4.46 | ECP02989426_RS20470 or ECP02989426_RS13895 | -
Lysophospholipase L1 (2-acylglycerophosphoglycerol, n-C14:0) | 1-Acyl-sn-glycero-3-phosphoglycerol (n-C14:0) + H2O => Glycerophosphoglycerol + H+ + tetradecanoate (n-C14:0) | cytosol | 3.1.1.5 | ECP02989426_RS22565 | -
Lysophospholipase L1 (2-acylglycerophosphoglycerol, n-C14:1) | 1-Acyl-sn-glycero-3-phosphoglycerol (n-C14:1) + H2O => Glycerophosphoglycerol + H+ + tetradecenoate (n-C14:1) | cytosol | 3.1.1.5 | ECP02989426_RS22565 | -
Lysophospholipase L1 (2-acylglycerophosphoglycerol, n-C16:0) | 1-Acyl-sn-glycero-3-phosphoglycerol (n-C16:0) + H2O => Glycerophosphoglycerol + H+ + Hexadecanoate (n-C16:0) | cytosol | 3.1.1.5 | ECP02989426_RS22565 | -
Lysophospholipase L1 (2-acylglycerophosphoglycerol, n-C16:1) | 1-Acyl-sn-glycero-3-phosphoglycerol (n-C16:1) + H2O => Glycerophosphoglycerol + H+ + Hexadecenoate (n-C16:1) | cytosol | 3.1.1.5 | ECP02989426_RS22565 | -
Lysophospholipase L1 (2-acylglycerophosphoglycerol, n-C18:0) | 1-Acyl-sn-glycero-3-phosphoglycerol (n-C18:0) + H2O => Glycerophosphoglycerol + H+ + octadecanoate (n-C18:0) | cytosol | 3.1.1.5 | ECP02989426_RS22565 | -
Lysophospholipase L1 (2-acylglycerophosphoglycerol, n-C18:1) | 1-Acyl-sn-glycero-3-phosphoglycerol (n-C18:1) + H2O => Glycerophosphoglycerol + H+ + octadecenoate (n-C18:1) | cytosol | 3.1.1.5 | ECP02989426_RS22565 | -
Lysophospholipase L2 (2-acylglycerophosphotidate, n-C12:0) | 2-dodecanoyl-sn-glycerol 3-phosphate + H2O => laurate + Glycerol 3-phosphate + 2 H+ | cytosol | 3.1.1.5 | ECP02989426_RS22565 | -
Lysophospholipase L2 (2-acylglycerophosphotidate, n-C14:0) | 2-tetradecanoyl-sn-glycerol 3-phosphate + H2O => Glycerol 3-phosphate + 2 H+ + tetradecanoate (n-C14:0) | cytosol | 3.1.1.5 | ECP02989426_RS22565 | -
Lysophospholipase L2 (2-acylglycerophosphotidate, n-C14:1) | 2-tetradec-7-enoyl-sn-glycerol 3-phosphate + H2O => Glycerol 3-phosphate + 2 H+ + tetradecenoate (n-C14:1) | cytosol | 3.1.1.5 | ECP02989426_RS22565 | -
Lysophospholipase L2 (2-acylglycerophosphotidate, n-C16:0) | 2-hexadecanoyl-sn-glycerol 3-phosphate + H2O => Glycerol 3-phosphate + 2 H+ + Hexadecanoate (n-C16:0) | cytosol | 3.1.1.5 | ECP02989426_RS22565 | -
Lysophospholipase L2 (2-acylglycerophosphotidate, n-C16:1) | 2-hexadec-9-enoyl-sn-glycerol 3-phosphate + H2O => Glycerol 3-phosphate + 2 H+ + Hexadecenoate (n-C16:1) | cytosol | 3.1.1.5 | ECP02989426_RS22565 | -
Lysophospholipase L2 (2-acylglycerophosphotidate, n-C18:0) | 2-octadecanoyl-sn-glycerol 3-phosphate + H2O => Glycerol 3-phosphate + 2 H+ + octadecanoate (n-C18:0) | cytosol | 3.1.1.5 | ECP02989426_RS22565 | -
Lysophospholipase L2 (2-acylglycerophosphotidate, n-C18:1) | 2-octadec-11-enoyl-sn-glycerol 3-phosphate + H2O => Glycerol 3-phosphate + 2 H+ + octadecenoate (n-C18:1) | cytosol | 3.1.1.5 | ECP02989426_RS22565 | -
Lysophospholipase L2 (2-acylglycerophosphoethanolamine, n-C12:0) | 2-Acyl-sn-glycero-3-phosphoethanolamine (n-C12:0) + H2O => laurate + sn-Glycero-3-phosphoethanolamine + H+ | cytosol | 3.1.1.5 | ECP02989426_RS22565 | -
Lysophospholipase L2 (2-acylglycerophosphoethanolamine, n-C14:0) | 2-Acyl-sn-glycero-3-phosphoethanolamine (n-C14:0) + H2O => sn-Glycero-3-phosphoethanolamine + H+ + tetradecanoate (n-C14:0) | cytosol | 3.1.1.5 | ECP02989426_RS22565 | -
Lysophospholipase L2 (2-acylglycerophosphoethanolamine, n-C14:1) | 2-Acyl-sn-glycero-3-phosphoethanolamine (n-C14:1) + H2O => sn-Glycero-3-phosphoethanolamine + H+ + tetradecenoate (n-C14:1) | cytosol | 3.1.1.5 | ECP02989426_RS22565 | -
Lysophospholipase L2 (2-acylglycerophosphoethanolamine, n-C16:0) | 2-Acyl-sn-glycero-3-phosphoethanolamine (n-C16:0) + H2O => sn-Glycero-3-phosphoethanolamine + H+ + Hexadecanoate (n-C16:0) | cytosol | 3.1.1.5 | ECP02989426_RS22565 | -
Lysophospholipase L2 (2-acylglycerophosphoethanolamine, n-C16:1) | 2-Acyl-sn-glycero-3-phosphoethanolamine (n-C16:1) + H2O => sn-Glycero-3-phosphoethanolamine + H+ + Hexadecenoate (n-C16:1) | cytosol | 3.1.1.5 | ECP02989426_RS22565 | -
Lysophospholipase L2 (2-acylglycerophosphoethanolamine, n-C18:0) | 2-Acyl-sn-glycero-3-phosphoethanolamine (n-C18:0) + H2O => sn-Glycero-3-phosphoethanolamine + H+ + octadecanoate (n-C18:0) | cytosol | 3.1.1.5 | ECP02989426_RS22565 | -
Lysophospholipase L2 (2-acylglycerophosphoethanolamine, n-C18:1) | 2-Acyl-sn-glycero-3-phosphoethanolamine (n-C18:1) + H2O => sn-Glycero-3-phosphoethanolamine + H+ + octadecenoate (n-C18:1) | cytosol | 3.1.1.5 | ECP02989426_RS22565 | -
Lysophospholipase L2 (2-acylglycerophosphoglycerol, n-C12:0) | 2-Acyl-sn-glycero-3-phosphoglycerol (n-C12:0) + H2O => laurate + Glycerophosphoglycerol + H+ | cytosol | 3.1.1.5 | ECP02989426_RS22565 | -
Lysophospholipase L2 (2-acylglycerophosphoglycerol, n-C14:0) | 2-Acyl-sn-glycero-3-phosphoglycerol (n-C14:0) + H2O => Glycerophosphoglycerol + H+ + tetradecanoate (n-C14:0) | cytosol | 3.1.1.5 | ECP02989426_RS22565 | -
Lysophospholipase L2 (2-acylglycerophosphoglycerol, n-C14:1) | 2-Acyl-sn-glycero-3-phosphoglycerol (n-C14:1) + H2O => Glycerophosphoglycerol + H+ + tetradecenoate (n-C14:1) | cytosol | 3.1.1.5 | ECP02989426_RS22565 | -
Lysophospholipase L2 (2-acylglycerophosphoglycerol, n-C16:0) | 2-Acyl-sn-glycero-3-phosphoglycerol (n-C16:0) + H2O => Glycerophosphoglycerol + H+ + Hexadecanoate (n-C16:0) | cytosol | 3.1.1.5 | ECP02989426_RS22565 | -
Lysophospholipase L2 (2-acylglycerophosphoglycerol, n-C16:1) | 2-Acyl-sn-glycero-3-phosphoglycerol (n-C16:1) + H2O => Glycerophosphoglycerol + H+ + Hexadecenoate (n-C16:1) | cytosol | 3.1.1.5 | ECP02989426_RS22565 | -
Lysophospholipase L2 (2-acylglycerophosphoglycerol, n-C18:0) | 2-Acyl-sn-glycero-3-phosphoglycerol (n-C18:0) + H2O => Glycerophosphoglycerol + H+ + octadecanoate (n-C18:0) | cytosol | 3.1.1.5 | ECP02989426_RS22565 | -
Lysophospholipase L2 (2-acylglycerophosphoglycerol, n-C18:1) | 2-Acyl-sn-glycero-3-phosphoglycerol (n-C18:1) + H2O => Glycerophosphoglycerol + H+ + octadecenoate (n-C18:1) | cytosol | 3.1.1.5 | ECP02989426_RS22565 | -